One subsystem of Path2Models BMID000000141256, a genome-scale metabolic model of Burkholderia sp. CCGE1001: 29 reactions and 102 genes.
The model assigns no subsystems; reactions are grouped by the KEGG pathway of their KEGG reaction, so a group may be only a fragment of its pathway. Arrows are two-way because the pipeline did not curate directions.

1. R02601, EC 4.2.1.-, 4.2.1.80
   H2O + 2-Hydroxy-2,4-pentadienoate <-> 4-hydroxy-2-oxopentanoate  (intracellular)
   Genes: BC1001_0833 or MetaCyc_GI28_5406_MONOMER or MetaCyc_GI28_840_MONOMER

2. 4-hydroxy-2-oxopentanoate pyruvate-lyase (acetaldehyde-forming), EC 4.1.3.39
   pyruvate + acetaldehyde <-> 4-hydroxy-2-oxopentanoate  (intracellular)
   Genes: BC1001_0836 or MetaCyc_GI28_843_MONOMER or MetaCyc_GI28_3900_MONOMER or MetaCyc_GI28_5405_MONOMER

3. Phenylpyruvate:oxygen oxidoreductase (hydroxylating,decarboxylating), EC 1.13.11.27
   CO(2) + (2-hydroxyphenyl)acetate <-> keto-phenylpyruvate + dioxygen  (intracellular)
   Genes: BC1001_3308 or BC1001_4111 or BC1001_5052 or BC1001_5700 or MetaCyc_GI28_4179_MONOMER or MetaCyc_GI28_5121_MONOMER or MetaCyc_GI28_5780_MONOMER or MetaCyc_GI28_3375_MONOMER

4. (2E)-3-(3-hydroxyphenyl)prop-2-enoate,NADH:oxygen oxidoreductase (2-hydroxylating), EC 1.14.13.127
   H(+) + NADH(2-) + 3-coumarate + dioxygen <-> 2,3-dihydroxy-trans-cinnamate + H2O + NAD(+)  (intracellular)
   Genes: BC1001_3698 or BC1001_4373 or BC1001_4612

5. Phenylacetaldehyde:NAD+ oxidoreductase, EC 1.2.1.39, 1.2.1.5
   H2O + phenylacetaldehyde + NAD(+) <-> 2 H(+) + NADH(2-) + phenylacetate  (intracellular)
   Genes: BC1001_0851

6. trans-cinnamate,NADH:oxygen oxidoreductase (2,3-hydroxylating), EC 1.14.12.19
   H(+) + NADH(2-) + dioxygen + (2E)-3-phenylprop-2-enoate <-> (2E)-3-(cis-5,6-dihydroxycyclohexa-1,3-dien-1-yl)prop-2-enoate + NAD(+)  (intracellular)
   Genes: BC1001_0578 or BC1001_4036 or BC1001_4724 or BC1001_4736

7. 3-(3-hydroxyphenyl)propanoate,NADH:oxygen oxidoreductase (2-hydroxylating), EC 1.14.13.127
   H2O + NAD(+) + 3-(2,3-dihydroxyphenyl)propanoate <-> H(+) + NADH(2-) + 3-(3-hydroxyphenyl)propanoate + dioxygen  (intracellular)
   Genes: BC1001_3698 or BC1001_4373 or BC1001_4612

8. 3-phenylpropanoate,NADH:oxygen oxidoreductase (2,3-hydroxylating), EC 1.14.12.19
   H(+) + NADH(2-) + 3-phenylpropionate + dioxygen <-> 3-(cis-5,6-dihydroxycyclohexa-1,3-dienyl)propanoate + NAD(+)  (intracellular)
   Genes: BC1001_0578 or BC1001_4036 or BC1001_4724 or BC1001_4736

9. (S)-3-hydroxyacyl-CoA:NAD+ oxidoreductase, EC 1.1.1.157, 1.1.1.35
   H(+) + NADH(2-) + 3-oxoadipyl-CoA(5-) <-> 3-hydroxyadipyl-CoA + NAD(+)  (intracellular)
   Genes: BC1001_1112 or BC1001_4157 or BC1001_4848 or MetaCyc_GI28_4225_MONOMER or MetaCyc_GI28_4917_MONOMER or MetaCyc_GI28_6026_MONOMER or MetaCyc_GI28_380_MONOMER or MetaCyc_GI28_1121_MONOMER or MetaCyc_GI28_1702_MONOMER or MetaCyc_GI28_2435_MONOMER

10. (3S)-3-hydroxyacyl-CoA hydro-lyase, EC 4.2.1.17
   H2O + 2,3-didehydroadipoyl-CoA <-> 3-hydroxyadipyl-CoA  (intracellular)
   Genes: BC1001_0212 or BC1001_0492 or BC1001_3124

11. acetaldehyde:NAD+ oxidoreductase (CoA-acetylating), EC 1.2.1.10
   H(+) + NADH(2-) + acetyl-CoA(4-) <-> CoA + acetaldehyde + NAD(+)  (intracellular)
   Genes: BC1001_0835 or MetaCyc_GI28_3986_MONOMER or MetaCyc_GI28_4376_MONOMER or MetaCyc_GI28_4424_MONOMER or MetaCyc_GI28_4436_MONOMER or MetaCyc_GI28_4454_MONOMER or MetaCyc_GI28_4466_MONOMER or MetaCyc_GI28_4718_MONOMER or MetaCyc_GI28_5103_MONOMER or MetaCyc_GI28_5218_MONOMER or MetaCyc_GI28_5266_MONOMER or MetaCyc_GI28_5320_MONOMER or MetaCyc_GI28_5675_MONOMER or MetaCyc_GI28_5870_MONOMER or MetaCyc_GI28_30_MONOMER or MetaCyc_GI28_596_MONOMER or MetaCyc_GI28_858_MONOMER or MetaCyc_GI28_866_MONOMER or MetaCyc_GI28_969_MONOMER or MetaCyc_GI28_1484_MONOMER or MetaCyc_GI28_1573_MONOMER or MetaCyc_GI28_1648_MONOMER or MetaCyc_GI28_2037_MONOMER or MetaCyc_GI28_2426_MONOMER or MetaCyc_GI28_3432_MONOMER or MetaCyc_GI28_3652_MONOMER or MetaCyc_GI28_842_MONOMER

12. L-phenylalanine:NAD+ oxidoreductase (deaminating), EC 1.4.1.20, 1.4.1.9
   H2O + NAD(+) + L-phenylalanine <-> H(+) + NADH(2-) + NH4(+) + keto-phenylpyruvate  (intracellular)
   Genes: BC1001_0297 or BC1001_1137 or BC1001_2635 or BC1001_3198 or BC1001_3702

13. D-phenylalanine:acceptor oxidoreductase (deaminating), EC 1.4.99.1
   H2O + D-phenylalanine zwitterion + an oxidized electron acceptor <-> NH4(+) + keto-phenylpyruvate + AH2  (intracellular)
   Genes: BC1001_1695 or BC1001_2612 or BC1001_3228 or BC1001_3623 or BC1001_3929 or BC1001_4171 or BC1001_4658

14. 2-phenylacetamide amidohydrolase, EC 3.5.1.4
   H(+) + H2O + 2-phenylacetamide <-> H(+) + NH4(+) + phenylacetate  (intracellular)
   Genes: BC1001_0119

15. L-Phenylalanine:oxygen oxidoreductase (deaminating), EC 1.4.3.2
   H2O + dioxygen + L-phenylalanine <-> NH4(+) + keto-phenylpyruvate + hydrogen peroxide  (intracellular)
   Genes: BC1001_0297 or BC1001_1137 or BC1001_2635 or BC1001_3198 or BC1001_3702

16. L-phenylalanine ammonia-lyase (trans-cinnamate-forming), EC 4.3.1.24, 4.3.1.25, 4.3.1.5
   NH4(+) + (2E)-3-phenylprop-2-enoate <-> L-phenylalanine  (intracellular)
   Genes: MetaCyc_GI28_5653_MONOMER

17. L-Phenylalanine:2-oxoglutarate aminotransferase, EC 2.6.1.1, 2.6.1.24, 2.6.1.42, 2.6.1.5, 2.6.1.57, 2.6.1.58, 2.6.1.60, 2.6.1.7, 2.6.1.9
   2-oxoglutarate + L-phenylalanine <-> keto-phenylpyruvate + L-glutamate  (intracellular)
   Genes: BC1001_1137 or BC1001_3702 or BC1001_0297 or BC1001_2635 or BC1001_3198 or MetaCyc_GI28_3770_MONOMER

18. D-Phenylalanine:2-oxoglutarate aminotransferase, EC 2.6.1.21
   2-oxoglutarate + D-phenylalanine zwitterion <-> keto-phenylpyruvate + D-glutamate  (intracellular)
   Genes: BC1001_0227

19. L-phenylalanine:pyruvate aminotransferase, EC 2.6.1.58
   pyruvate + L-phenylalanine <-> keto-phenylpyruvate + L-alanine zwitterion  (intracellular)
   Genes: BC1001_0297 or BC1001_1137 or BC1001_2635 or BC1001_3198 or BC1001_3702

20. Phenylacetate:CoA ligase, EC 6.2.1.-, 6.2.1.30
   diphosphate(3-) + AMP + phenylacetyl-CoA(4-) <-> CoA + ATP + phenylacetate  (intracellular)
   Genes: BC1001_0660 or BC1001_3129 or MetaCyc_GI28_3186_MONOMER

21. R09840, EC 3.1.2.-
   H2O + phenylacetyl-CoA(4-) <-> H(+) + CoA + phenylacetate  (intracellular)
   Genes: BC1001_3128

22. Aldehyde:NADP+ oxidoreductase, EC 1.2.1.39, 1.2.1.5
   H2O + phenylacetaldehyde + NADP(+) <-> H(+) + H(+) + phenylacetate + NADPH  (intracellular)
   Genes: BC1001_0851

23. phenylacetyl-CoA:oxygen oxidoreductase (1,2-epoxidizing), EC 1.14.13.149
   H2O + 2-(1,2-epoxy-1,2-dihydrophenyl)acetyl-CoA + NADP(+) <-> H(+) + dioxygen + phenylacetyl-CoA(4-) + NADPH  (intracellular)
   Genes: BC1001_3299 or BC1001_3300 or BC1001_3301 or BC1001_3302 or BC1001_3303 or MetaCyc_GI28_3370_MONOMER

24. N-Benzoylglycine amidohydrolase, EC 3.5.1.32
   benzoate + glycine <-> N-benzoylglycine + H2O  (intracellular)
   Genes: BC1001_0610 or BC1001_1248 or BC1001_2058 or BC1001_3123 or BC1001_5267 or MetaCyc_GI28_5342_MONOMER or MetaCyc_GI28_615_MONOMER or MetaCyc_GI28_1263_MONOMER or MetaCyc_GI28_2081_MONOMER or MetaCyc_GI28_3175_MONOMER

25. 2-(1,2-epoxy-1,2-dihydrophenyl)acetyl-CoA isomerase, EC 5.3.3.18
   oxepin-CoA <-> 2-(1,2-epoxy-1,2-dihydrophenyl)acetyl-CoA  (intracellular)
   Genes: BC1001_3127 or MetaCyc_GI28_3184_MONOMER

26. Succinyl-CoA:acetyl-CoA C-acyltransferase, EC 2.3.1.-, 2.3.1.16, 2.3.1.174
   CoA + 3-oxoadipyl-CoA(5-) <-> acetyl-CoA(4-) + succinyl-CoA(5-)  (intracellular)
   Genes: BC1001_0377

27. R09839
   CoA + 3-oxo-5,6-dehydrosuberyl-CoA <-> acetyl-CoA(4-) + 2,3-didehydroadipoyl-CoA  (intracellular)
   Genes: BC1001_3127

28. 2-oxepin-2(3H)-ylideneacetyl-CoA hydrolyase, EC 3.7.1.16
   H2O + oxepin-CoA <-> 3-oxo-5,6-dehydrosuberyl-CoA semialdehyde  (intracellular)
   Genes: MetaCyc_GI28_2426_MONOMER

29. 3-oxo-5,6-dehydrosuberyl-CoA semialdehyde:NADP+ oxidoreductase, EC 1.17.1.7
   H2O + 3-oxo-5,6-dehydrosuberyl-CoA semialdehyde + NADP(+) <-> 2 H(+) + 3-oxo-5,6-dehydrosuberyl-CoA + NADPH  (intracellular)
   Genes: MetaCyc_GI28_2426_MONOMER

Genes: BC1001_0836, MetaCyc_GI28_843_MONOMER, MetaCyc_GI28_3900_MONOMER, MetaCyc_GI28_5405_MONOMER, BC1001_0660, BC1001_3129, MetaCyc_GI28_3186_MONOMER, BC1001_0833, MetaCyc_GI28_5406_MONOMER, MetaCyc_GI28_840_MONOMER, BC1001_3698, BC1001_4373, BC1001_4612, BC1001_3308, BC1001_4111, BC1001_5052, BC1001_5700, MetaCyc_GI28_4179_MONOMER, MetaCyc_GI28_5121_MONOMER, MetaCyc_GI28_5780_MONOMER, MetaCyc_GI28_3375_MONOMER, BC1001_1137, BC1001_3702, BC1001_0297, BC1001_2635, BC1001_3198, MetaCyc_GI28_3770_MONOMER, BC1001_0227, BC1001_1695, BC1001_2612, BC1001_3228, BC1001_3623, BC1001_3929, BC1001_4171, BC1001_4658, BC1001_0851, BC1001_0119, BC1001_0578, BC1001_4036, BC1001_4724, BC1001_4736, BC1001_0610, BC1001_1248, BC1001_2058, BC1001_3123, BC1001_5267, MetaCyc_GI28_5342_MONOMER, MetaCyc_GI28_615_MONOMER, MetaCyc_GI28_1263_MONOMER, MetaCyc_GI28_2081_MONOMER, MetaCyc_GI28_3175_MONOMER, BC1001_3299, BC1001_3300, BC1001_3301, BC1001_3302, BC1001_3303, MetaCyc_GI28_3370_MONOMER, BC1001_3127, MetaCyc_GI28_3184_MONOMER, BC1001_0212, BC1001_0492, BC1001_3124, BC1001_1112, BC1001_4157, BC1001_4848, MetaCyc_GI28_4225_MONOMER, MetaCyc_GI28_4917_MONOMER, MetaCyc_GI28_6026_MONOMER, MetaCyc_GI28_380_MONOMER, MetaCyc_GI28_1121_MONOMER, MetaCyc_GI28_1702_MONOMER, MetaCyc_GI28_2435_MONOMER, BC1001_3128, BC1001_0377, BC1001_0835, MetaCyc_GI28_3986_MONOMER, MetaCyc_GI28_4376_MONOMER, MetaCyc_GI28_4424_MONOMER, MetaCyc_GI28_4436_MONOMER, MetaCyc_GI28_4454_MONOMER, MetaCyc_GI28_4466_MONOMER, MetaCyc_GI28_4718_MONOMER, MetaCyc_GI28_5103_MONOMER, MetaCyc_GI28_5218_MONOMER, MetaCyc_GI28_5266_MONOMER, MetaCyc_GI28_5320_MONOMER, MetaCyc_GI28_5675_MONOMER, MetaCyc_GI28_5870_MONOMER, MetaCyc_GI28_30_MONOMER, MetaCyc_GI28_596_MONOMER, MetaCyc_GI28_858_MONOMER, MetaCyc_GI28_866_MONOMER, MetaCyc_GI28_969_MONOMER, MetaCyc_GI28_1484_MONOMER, MetaCyc_GI28_1573_MONOMER, MetaCyc_GI28_1648_MONOMER, MetaCyc_GI28_2037_MONOMER, MetaCyc_GI28_2426_MONOMER, MetaCyc_GI28_3432_MONOMER, MetaCyc_GI28_3652_MONOMER, MetaCyc_GI28_842_MONOMER, MetaCyc_GI28_5653_MONOMER

Subsystem: Phenylalanine metabolism